One subsystem of AGORA2 Bacillus cereus m1550, a genome-scale metabolic model of Bacillus cereus m1550, version 2.01: 48 reactions and 79 genes.

- 5-Deoxyadenosine + H2O → 5-deoxyribose + Adenine in the cytosol. 5-deoxyadenosine nuclosidase, no gene assigned.
- N(2)-acetyl-L-ornithine + 2-Oxoglutarate ⇌ 2-acetamido-5-oxopentanoate + L-glutamate in the cytosol. acetylornithine transaminase (EC 2.6.1.11), encoded by 526969.3.3732_7.peg.
- ATP + L-glutamate → ADP + L-Glutamate 5-phosphate in the cytosol. glutamate 5-kinase (EC 2.7.2.11), encoded by 526969.3.2816.peg.
- L-Glutamate 5-phosphate + H+ + NADPH ⇌ L-Glutamate 5-semialdehyde + NADP+ + phosphate in the cytosol. Glutamate-5-semialdehyde dehydrogenase, reversible (EC 1.2.1.41), encoded by 526969.3.2817.peg.
- N(2)-acetyl-L-ornithine + L-glutamate ⇌ N-acetyl-L-glutamate(2-) + Ornithine in the cytosol. ornithine transacetylase (EC 2.3.1.35), encoded by 526969.3.1886_17.peg.
- N-acetyl-L-glutamate(2-) + ATP → N-acetyl-L-gamma-glutamyl phosphate(3-) + ADP in the cytosol. acetylglutamate kinase (EC 2.7.2.8), encoded by 526969.3.3733_19_1.peg.
- 4-Aminobutanoate + L-arginine ⇌ 4-Guanidinobutanoate + Ornithine in the cytosol. L-Arginine:glycine amidinotransferase, encoded by WP_000667661.1 or WP_000667676.1 or BCERE0011_RS16385 or BCERE0011_RS03100.
- 4-Guanidinobutanoate + H2O ⇌ 4-Aminobutanoate + Urea in the cytosol. 4-Guanidinobutanoate amidinohydrolase, encoded by BCERE0011_RS21660.
- Ornithine → Ammonium + L-proline in the cytosol. ornithine cyclodeaminase (EC 4.3.1.12), encoded by 526969.3.513.peg.
- NADP+ + L-proline ⇌ 1-Pyrroline-5-carboxylate + 2 H+ + NADPH in the cytosol. L-ProlineNADP+ 5-oxidoreductase (EC 1.5.1.2), encoded by (WP_000027249.1 or WP_000360725.1 or BCERE0011_RS14610 or BCERE0011_RS18900 or BCERE0011_RS00945 or WP_001041290.1 or WP_000956276.1 or BCERE0011_RS14480) or BCERE0011_RS20975.
- 2-Oxoglutarate + O2 + L-proline → trans-4-hydroxy-L-proline + CO2 + Succinate in the cytosol. L-Proline,2-oxoglutarate:oxygen oxidoreductase (4-hydroxylating) (EC 1.14.11.2), encoded by BCERE0011_RS20325.
- trans-4-hydroxy-L-proline ⇌ cis-4-Hydroxy-D-proline in the cytosol. trans-4-Hydroxy-L-proline 2-epimerase (EC 5.1.1.8), encoded by BCERE0011_RS13320.
- cis-4-Hydroxy-D-proline + O2 → 1-Pyrroline-4-hydroxy-2-carboxylate + Hydrogen peroxide + H+ in the cytosol. cis-4-Hydroxy-D-proline:oxygen oxidoreductase (deaminating) (EC 1.4.3.3), encoded by BCERE0011_RS13325.
- 1-Pyrroline-4-hydroxy-2-carboxylate + H2O + H+ ⇌ 2,5-Dioxopentanoate + Ammonium in the cytosol. 1-Pyrroline-4-hydroxy-2-carboxylate aminohydrolase (decyclizing) (EC 3.5.4.22), encoded by BCERE0011_RS13310 or BCERE0011_RS19030.
- trans-4-hydroxy-L-proline + FAD ⇌ L-1-Pyrroline-3-hydroxy-5-carboxylate + FADH2 + H+ in the cytosol. Proline dehydrogenase (trans-4-Hydroxy-L-proline) (EC 1.5.99.8), encoded by BCERE0011_RS24025.
- NAD+ + L-proline → 1-Pyrroline-5-carboxylate + 2 H+ + NADH in the cytosol. L-ProlineNAD+ 5-Oxidoreductase (EC 1.5.1.2, 1.5.99.8), encoded by BCERE0011_RS18900 or BCERE0011_RS00945 or BCERE0011_RS14610 or WP_000360725.1 or WP_000027249.1 or WP_000956276.1 or BCERE0011_RS14480 or WP_001041290.1.
- FAD + L-proline → 1-Pyrroline-5-carboxylate + FADH2 + H+ in the cytosol. Proline Dehydrogenase (EC 1.5.-.-, 1.5.99.8), encoded by BCERE0011_RS24025.
- L-proline ⇌ D-proline in the cytosol. proline racemase (EC 5.1.1.4), encoded by (WP_001025560.1 or WP_000868682.1) or BCERE0011_RS13320.
- 2-Oxoglutarate + Ornithine → L-Glutamate 5-semialdehyde + L-glutamate in the cytosol. ornithine transaminase (EC 2.6.1.13), encoded by BCERE0011_RS05360.
- S-Adenosyl-L-methionine + H+ → S-Adenosylmethioninamine + CO2 in the cytosol. Adenosylmethionine Decarboxylase (EC 4.1.1.50), encoded by BCERE0011_RS25025 or BCERE0011_RS22470.
- Allophanate + H2O + 3 H+ → 2 CO2 + 2 Ammonium in the cytosol. allophanate hydrolase (EC 3.5.1.54), encoded by BCERE0011_RS14025 and BCERE0011_RS14030.
- 4-Guanidinobutanamide + H2O → 4-Guanidinobutanoate + Ammonium in the cytosol. amidase (EC 3.5.1.4), encoded by BCERE0011_RS19425.
- H2O + 2-Phenylacetamide → Ammonium + phenylacetate in the cytosol. amidase (EC 3.5.1.4), encoded by BCERE0011_RS19425.
- Acetamide + H2O → Acetate + Ammonium in the cytosol. amidase (EC 3.5.1.4), encoded by BCERE0011_RS19425.
- Acrylamide + H2O → acrylate + Ammonium in the cytosol. amidase (EC 3.5.1.4), encoded by BCERE0011_RS19425.
- L-arginine + H2O → L-citrulline + Ammonium in the cytosol. Arginine deiminase (EC 3.5.3.6), encoded by (BCERE0011_RS01475 or WP_000682344.1) or (WP_000682344.1 or BCERE0011_RS01475).
- L-arginine + H+ → agmatinium(2+) + CO2 in the cytosol. arginine decarboxylase (EC 4.1.1.19), encoded by WP_000084899.1 or BCERE0011_RS19805.
- agmatinium(2+) + H2O → N-Carbamoylputrescine + Ammonium in the cytosol. Agmantine deiminase (EC 3.5.3.12), encoded by WP_000709179.1 or WP_001244205.1 or BCERE0011_RS16780.
- agmatinium(2+) + H2O → Putrescine + Urea in the cytosol. agmatinase (EC 3.5.3.11), encoded by WP_001209831.1 or BCERE0011_RS25830.
- Putrescine + Spermidine ⇌ trimethylenediaminium + Homospermidine in the cytosol. Spermidine:putrescine 4-aminobutyltransferase, encoded by (BCERE0011_RS20430 or WP_000103896.1) or WP_000504793.1.
- 2 Putrescine ⇌ Homospermidine + Ammonium in the cytosol. Putrescine:putrescine 4-aminobutyltransferase (ammonia-forming), encoded by WP_000103896.1 or BCERE0011_RS20430.
- ATP + CO2 + Ammonium ⇌ ADP + Carbamoyl phosphate + 2 H+ in the cytosol. Carbamate kinase (EC 2.7.2.2), encoded by WP_000113953.1 or BCERE0011_RS01460.
- N(2)-acetyl-L-ornithine + Carbamoyl phosphate → N-Acetyl-L-citrulline + phosphate in the cytosol. N-acetylornithine carbamoyltransferase (EC 2.1.3.9), encoded by BCERE0011_RS17495 or WP_000019766.1 or BCERE0011_RS16375 or WP_000193014.1.
- creatinine + H2O + H+ ⇌ N-Methylhydantoin + Ammonium in the cytosol. Creatinine iminohydrolase, encoded by BCERE0011_RS19020.
- 2-Oxoglutarate + erythro-4-hydroxy-L-glutamate(1-) → 4-hydroxy-2-oxoglutarate(2-) + L-glutamate in the cytosol. L-Erythro-4-Hydroxyglutamate:2-Oxoglutarate Aminotransferase (EC 2.6.1.1), encoded by BCERE0011_RS07320 or BCERE0011_RS17865 or BCERE0011_RS09295 or BCERE0011_RS14170 or WP_000761560.1.
- gamma-glutamyl-gamma-butyraldehyde + H2O + NADP+ ⇌ gamma-glutamyl-gamma aminobutyric acid + 2 H+ + NADPH in the cytosol. gamma-glutamyl-gamma aminobutyric acid dehydrogenase (EC 1.2.1.-), encoded by BCERE0011_RS18660 or WP_000414846.1 or WP_000591709.1 or BCERE0011_RS11905.
- gamma-glutamyl-gamma aminobutyric acid + H2O → 4-Aminobutanoate + L-glutamate in the cytosol. gamma-glutamyl-gamma-aminobutyric acid hydrolase (EC 3.5.1.94), encoded by WP_002164417.1.
- gamma-glutamyl-gamma-butyraldehyde + H2O + NAD+ ⇌ gamma-glutamyl-gamma aminobutyric acid + 2 H+ + NADH in the cytosol. Gamma-glutamyl-gamma aminobutyric acid dehydrogenase, NAD (EC 1.2.1.-), encoded by BCERE0011_RS11905 or WP_000414846.1 or WP_000591709.1 or BCERE0011_RS18660.
- S-Adenosyl-L-methionine + [Myeline basic protein] L-arginine ⇌ S-Adenosyl-L-homocysteine + H+ + [Myeline basic protein] N(omega)-methyl-L-arginine in the cytosol. S-Adenosyl-L-methionine:[myelin-basic-protein]-arginine N-omega methyltransferase, encoded by WP_000649674.1.
- 5-Methylthioadenosine + H2O → 5-Methylthio-D-ribose + Adenine in the cytosol. methylthioadenosine nucleosidase (EC 3.2.2.16), encoded by (WP_001987381.1 or BCERE0011_RS11200 or BCERE0011_RS21015 or BCERE0011_RS13500 or WP_000859283.1) and (BCERE0011_RS13500 or BCERE0011_RS11200 or BCERE0011_RS21015).
- 5-Methylthio-D-ribose + ATP → 5-Methylthio-5-deoxy-D-ribose 1-phosphate + ADP + H+ in the cytosol. 5-methylthioribose kinase (EC 2.7.1.100), encoded by (BCERE0011_RS01615 or BCERE0011_RS19430) or WP_001288871.1.
- 5-Methylthio-5-deoxy-D-ribose 1-phosphate ⇌ 5-Methylthio-5-deoxy-D-ribulose 1-phosphate in the cytosol. 5-Methylthioribose-1-Phosphate Isomerase (EC 5.3.1.23), encoded by BCERE0011_RS01610 or BCERE0011_RS19435.
- 5-Methylthio-5-deoxy-D-ribulose 1-phosphate → 2,3-diketo-5-methylthio-1-phosphopentane + H2O in the cytosol. 5-Methylthio-5-Deoxy-D-Ribulose 1-Phosphate Dehydratase (EC 4.2.1.109), encoded by BCERE0011_RS19405.
- L-arginine + H+ + NADPH + O2 → H2O + NADP+ + N-(omega)-Hydroxyarginine in the cytosol. Nitric Oxide Synthase (Intermediate Forming) (EC 1.14.13.39), encoded by WP_000047627.1 or BCERE0011_RS26200.
- NADPH + 2 N-(omega)-Hydroxyarginine + 2 O2 → 2 L-citrulline + 2 H2O + H+ + NADP+ + 2 Nitric oxide in the cytosol. N-(omega)-Hydroxyarginine,NADPH:oxygen oxidoreductase (nitric-oxide-forming) (EC 1.14.13.165), encoded by WP_000047627.1 or BCERE0011_RS26200.
- 2 H2O + 2 H+ + N2-Succinyl-L-arginine → CO2 + 2 Ammonium + N2-Succinyl-L-ornithine in the cytosol. Succinylarginine dihydrolase (EC 2.6.1.69), encoded by BCERE0011_RS01475 or WP_000682344.1.
- Acetyl-CoA + Spermidine → N(1)-acetylspermidinium(2+) + CoA + H+ in the cytosol. Spermidine acetyltransferase (EC 2.3.1.57), encoded by BCERE0011_RS24540 or WP_001071092.1.
- Acetyl-CoA + Spermidine → CoA + H+ + N(8)-acetylspermidinium(2+) in the cytosol. Spermidine acetyltransferase (N8) (EC 2.3.1.57, 2.6.1.29), encoded by WP_001071092.1 or BCERE0011_RS24540.

Genes: BCERE0011_RS13310, BCERE0011_RS19030, BCERE0011_RS21660, BCERE0011_RS13320, BCERE0011_RS13325, 526969.3.3733_19_1.peg, BCERE0011_RS17495, WP_000019766.1, BCERE0011_RS16375, WP_000193014.1, 526969.3.3732_7.peg, BCERE0011_RS25025, BCERE0011_RS22470, WP_000709179.1, WP_001244205.1, BCERE0011_RS16780, WP_001209831.1, BCERE0011_RS25830, BCERE0011_RS14025, BCERE0011_RS14030, BCERE0011_RS19425, WP_000667661.1, WP_000667676.1, BCERE0011_RS16385, BCERE0011_RS03100, BCERE0011_RS01475, WP_000682344.1, WP_000084899.1, BCERE0011_RS19805, WP_000113953.1, BCERE0011_RS01460, BCERE0011_RS19020, BCERE0011_RS07320, BCERE0011_RS17865, BCERE0011_RS09295, BCERE0011_RS14170, WP_000761560.1, 526969.3.2817.peg, BCERE0011_RS18660, WP_000414846.1, WP_000591709.1, BCERE0011_RS11905, WP_002164417.1, 526969.3.2816.peg, WP_000649674.1, BCERE0011_RS19405, WP_001987381.1, BCERE0011_RS11200, BCERE0011_RS21015, BCERE0011_RS13500, WP_000859283.1, BCERE0011_RS01610, BCERE0011_RS19435, BCERE0011_RS01615, BCERE0011_RS19430, WP_001288871.1, WP_000047627.1, BCERE0011_RS26200, 526969.3.513.peg, BCERE0011_RS05360, 526969.3.1886_17.peg, WP_000027249.1, WP_000360725.1, BCERE0011_RS14610, BCERE0011_RS18900, BCERE0011_RS00945, WP_001041290.1, WP_000956276.1, BCERE0011_RS14480, BCERE0011_RS20975, BCERE0011_RS20325, BCERE0011_RS24025, WP_001025560.1, WP_000868682.1, BCERE0011_RS20430, WP_000103896.1, WP_000504793.1, BCERE0011_RS24540, WP_001071092.1

Subsystem: Arginine and proline metabolism